Model Exported from COBRA Toolbox (hongzhonglu/yeast_GEM_multi_omics_analysis): Galactose metabolism
Organism: Saccharomyces cerevisiae S288C
5 reactions and 2 genes.

1. UTP-glucose-1-phosphate uridylyltransferase
   D-glucose 1-phosphate + H+ + UTP <-> diphosphate + UDP-D-glucose  (cytoplasm)
   Genes: YHL012W or UGP1
   Note: MetaNetX ID curated (PR #220)

2. ATP:D-tagatose 6-phosphotransferase
   ATP + D-tagatose -> ADP + H+ + D-tagatofuranose 6-phosphate  (cytoplasm)

3. D-tagatose 6-phosphate 4-epimerase
   D-tagatofuranose 6-phosphate <-> D-fructose 6-phosphate  (cytoplasm)
   Note: added after the Biolog update (PR #149); D-tagatose_C Source

4. a-galactosidase (stachyose)
   H2O + stachyose -> D-galactose + raffinose  (cytoplasm)
   Note: metabolites observed in metabolomics data (PR #156)

5. stachyose synthase
   sucrose + stachyose -> 2 raffinose  (cytoplasm)
   Note: metabolites observed in metabolomics data (PR #156)

Genes: YHL012W, UGP1